One subsystem of 33034.0 (lanl/friendlyNets), a genome-scale metabolic model of Anaerococcus prevotii: 4 reactions and 3 genes.
The model file names no subsystems; reactions are grouped by the subsystem or pathway that their identifiers have in BiGG, VMH, KEGG or MetaCyc, so a group may be only a fragment of its pathway.

reaction | equation | compartment | EC | gene rule | PMID
S-(hydroxymethyl)glutathione synthase | GSH + Formaldehyde <-> S-(Hydroxymethyl)glutathione | cytosol | 4.4.1.22 | - | -
ATP:D-fructose-6-phosphate 1-phosphotransferase | D-fructose-6-phosphate + ATP -> D-fructose-1,6-bisphosphate + ADP + H+ | cytosol | 2.7.1.11 | SUU94278.1 | -
D-Fructose-1,6-bisphosphate 1-phosphohydrolase | H2O + D-fructose-1,6-bisphosphate -> Phosphate + D-fructose-6-phosphate | cytosol | 3.1.3.11 | SUU94049.1 | -
D-fructose-1,6-bisphosphate D-glyceraldehyde-3-phosphate-lyase (glycerone-phosphate-forming) | D-fructose-1,6-bisphosphate <-> Glycerone-phosphate + Glyceraldehyde3-phosphate | cytosol | 4.1.2.13 | SUU94452.1 | -

Genes: SUU94278.1, SUU94049.1, SUU94452.1

Subsystem: Methane metabolism